Streptomycin biosynthesis in Ligilactobacillus salivarius
Subsystem of Lactobacillus salivarius strain KLA002 (Tjmoutinho/Lactobacillus), a genome-scale metabolic model of Ligilactobacillus salivarius. It holds 7 reactions and 8 genes.
The model file names no subsystems; reactions are grouped by the subsystem or pathway that their identifiers have in BiGG, VMH, KEGG or MetaCyc, so a group may be only a fragment of its pathway.

1. dTTP:alpha-D-glucose-1-phosphate thymidylyltransferase (rxn01675_c), EC 2.7.7.24
   Glucose-1-phosphate + TTP <=> PPi + dTDPglucose  (cytosol)
   Genes: 1624__SBML_DOTTSBML_DOT__peg_._872

2. dTDPglucose 4,6-hydro-lyase (rxn01997_c), EC 4.2.1.46
   dTDPglucose => H2O + dTDP-4-oxo-6-deoxy-D-glucose  (cytosol)
   Genes: 1624__SBML_DOTTSBML_DOT__peg_._874

3. dTDP-4-dehydro-6-deoxy-D-glucose 3,5-epimerase (rxn02000_c), EC 5.1.3.13
   dTDP-4-oxo-6-deoxy-D-glucose <=> dTDP-4-oxo-L-rhamnose  (cytosol)
   Genes: 1624__SBML_DOTTSBML_DOT__peg_._873

4. dTDP-6-deoxy-L-mannose:NADP+ 4-oxidoreductase (rxn02003_c), EC 1.1.1.133
   NADP + dTDP-rhamnose <=> NADPH + H+ + dTDP-4-oxo-L-rhamnose  (cytosol)
   Genes: 1624__SBML_DOTTSBML_DOT__peg_._875 or 1624__SBML_DOTTSBML_DOT__peg_._875

5. 1D-myo-Inositol 3-phosphate phosphohydrolase (rxn00883_c), EC 3.1.3.25
   H2O + Inositol 3-phosphate => Phosphate + L-Inositol  (cytosol)
   Genes: 1624__SBML_DOTTSBML_DOT__peg_._2123

6. ATP:streptomycin 6-phosphotransferase (rxn01593_c), EC 2.7.1.72
   ATP + Streptomycin <=> ADP + Streptomycin 6-phosphate  (cytosol)
   Genes: 1624__SBML_DOTTSBML_DOT__peg_._1347 or 1624__SBML_DOTTSBML_DOT__peg_._1922

7. ATP:D-glucose 6-phosphotransferase (rxn00216_c), EC 2.7.1.1, 2.7.1.2
   ATP + D-Glucose <=> ADP + H+ + D-glucose-6-phosphate  (cytosol)
   Genes: 1624__SBML_DOTTSBML_DOT__peg_._1390

Genes: 1624__SBML_DOTTSBML_DOT__peg_._873, 1624__SBML_DOTTSBML_DOT__peg_._874, 1624__SBML_DOTTSBML_DOT__peg_._872, 1624__SBML_DOTTSBML_DOT__peg_._2123, 1624__SBML_DOTTSBML_DOT__peg_._1347, 1624__SBML_DOTTSBML_DOT__peg_._1922, 1624__SBML_DOTTSBML_DOT__peg_._1390, 1624__SBML_DOTTSBML_DOT__peg_._875